One subsystem of Path2Models BMID000000141596, a genome-scale metabolic model of Conexibacter woesei (strain DSM 14684 / JCM 11494 / NBRC 100937 / ID131577): 13 reactions and 17 genes.
The model assigns no subsystems; reactions are grouped by the KEGG pathway of their KEGG reaction, so a group may be only a fragment of its pathway. Arrows are two-way because the pipeline did not curate directions.

reaction | equation | compartment | EC | gene rule | PMID
3-methylcrotonyl-CoA:acetyl-CoA C-acyltransferase | CoA + 5-methyl-3-oxo-4-hexenoyl-CoA <-> acetyl-CoA(4-) + 3-methylbut-2-enoyl-CoA | intracellular | 2.3.1.16 | Cwoe_2064 | -
7-methyl-3-oxo-6-octenoyl-CoA:acetyl-CoA C-acyltransferase | CoA + 7-methyl-3-oxooct-6-enoyl-CoA OK <-> acetyl-CoA(4-) + 5-methylhex-4-enoyl-CoA | intracellular | 2.3.1.-, 2.3.1.16 | Cwoe_2064 | -
R08092 | FADH2 + (2E)-5-methylhexa-2,4-dienoyl-CoA <-> 5-methylhex-4-enoyl-CoA + FAD | intracellular | 1.3.99.- | Cwoe_2351 or Cwoe_4645 | -
3-hydroxy-5-methylhex-4-enoyl-CoA hydro-lyase | H2O + (2E)-5-methylhexa-2,4-dienoyl-CoA <-> 3-hydroxy-5-methylhex-4-enoyl-CoA | intracellular | 4.2.1.-, 4.2.1.17 | Cwoe_1505 or Cwoe_2349 or Cwoe_2352 or Cwoe_2696 or Cwoe_2706 or Cwoe_3837 or Cwoe_4725 | -
3-hydroxy-5-methylhex-4-enoyl-CoA:NAD+ oxidoreductase | H(+) + NADH(2-) + 5-methyl-3-oxo-4-hexenoyl-CoA <-> 3-hydroxy-5-methylhex-4-enoyl-CoA + NAD(+) | intracellular | 1.1.1.35 | Cwoe_1505 | -
R08087 | H2O + (R)-(+)-citronellal + NAD(+) <-> H(+) + H(+) + NADH(2-) + citronellate | intracellular | 1.2.1.- | Cwoe_4026 or Cwoe_2554 | -
R08096 | H2O + (S)-(-)-citronellal + NAD(+) <-> H(+) + H(+) + NADH(2-) + citronellate | intracellular | 1.2.1.- | Cwoe_4026 or Cwoe_2554 | -
alcohol dehydrogenase [NAD(P)+] | (R)-(+)-citronellol + NAD(+) <-> H(+) + NADH(2-) + (R)-(+)-citronellal | intracellular | 1.1.1.- | Cwoe_4026 or Cwoe_2554 | -
R08084 | H(+) + (R)-(+)-citronellal + NADPH <-> NADP(+) + (R)-(+)-citronellol | intracellular | 1.1.1.183 | Cwoe_2554 or Cwoe_4026 | -
alcohol dehydrogenase [NAD(P)+] | H(+) + NADH(2-) + (S)-(-)-citronellal <-> NAD(+) + (S)-(-)-citronellol | intracellular | 1.1.1.- | Cwoe_4026 or Cwoe_2554 | -
R08089 | AH2 + Geranoyl-CoA <-> citronellyll-CoA + an oxidized electron acceptor | intracellular | 1.3.99.- | Cwoe_1590 | -
R08097 | H2O + cis-geranoyl-CoA(4-) <-> H(+) + CoA + geranate | intracellular | 2.8.3.- | Cwoe_2354 | -
3-hydroxy-3-(4-methylpent-3-en-1-yl)glutaryl-CoA acetate-lyase (7-methyl-3-oxooct-6-enoyl-CoA-forming) | 4 H(+) + acetate + 7-methyl-3-oxooct-6-enoyl-CoA OK <-> 4 H(+) + 3-hydroxy-3-(4-methylpent-3-en-1-yl)glutaryl-CoA(5-) | intracellular | 4.1.3.26, 4.1.3.4 | Cwoe_0233 or Cwoe_3976 or Cwoe_4125 | -

Genes: Cwoe_2064, Cwoe_1505, Cwoe_2351, Cwoe_4645, Cwoe_2349, Cwoe_2352, Cwoe_2696, Cwoe_2706, Cwoe_3837, Cwoe_4725, Cwoe_1590, Cwoe_2354, Cwoe_4026, Cwoe_2554, Cwoe_0233, Cwoe_3976, Cwoe_4125

Subsystem: Geraniol degradation